One subsystem of SRR9219941.asm1 (Gibbons-Lab/2021_microbiome_course_data), a genome-scale metabolic model of an organism or community that the file does not name: 23 reactions and 32 genes.
The model file names no subsystems; reactions are grouped by the subsystem or pathway that their identifiers have in BiGG, VMH, KEGG or MetaCyc, so a group may be only a fragment of its pathway.

1. L 3 aminoisobutyrate transaminase
   L-Alanine + (S)-Methylmalonate semialdehyde <=> L-3-Amino-isobutanoate + Pyruvate  (cytosol)
   Genes: k141_26_3

2. 2-aceto-2-hydroxybutanoate synthase, EC 2.2.1.6
   2-Oxobutanoate + H+ + Pyruvate => (S)-2-Aceto-2-hydroxybutanoate + CO2  (cytosol)
   Genes: k141_172_143 or k141_172_144 or k141_185_20 or k141_77_5 or (k141_121_76 and k141_121_77) or (k141_172_143 and k141_172_144) or (k141_172_144 and k141_185_20) or (k141_172_144 and k141_58_55) or (k141_172_144 and k141_77_5) or (k141_77_5 and k141_77_6)
   Rhea 27654, 27655; KEGG R08648; MetaNetX MNXR95260

3. Ketol-acid reductoisomerase (2-Acetolactate), EC 1.1.1.86
   (S)-2-Aceto-2-hydroxybutanoate + H+ + NADPH <=> (R)-2,3-Dihydroxy-3-methylpentanoate + NADP+  (cytosol)
   Genes: k141_77_11
   Rhea 13493, 13494; MetaNetX MNXR100902

4. Dihydroxy-acid dehydratase (2,3-dihydroxy-3-methylpentanoate), EC 4.2.1.9
   (R)-2,3-Dihydroxy-3-methylpentanoate => (S)-3-Methyl-2-oxopentanoate + H2O  (cytosol)
   Genes: k141_265_55 or k141_77_8
   Rhea 27694, 27695; KEGG R05070; MetaNetX MNXR97359

5. Isoleucine transaminase, EC 2.6.1.42
   2-Oxoglutarate + L-Isoleucine <=> (S)-3-Methyl-2-oxopentanoate + L-Glutamate  (cytosol)
   Genes: k141_62_45 or k141_77_7
   Rhea 24801, 24802; KEGG R02199; MetaNetX MNXR96228

6. Leucine transaminase, EC 2.6.1.42, 2.6.1.6, 2.6.1.67
   2-Oxoglutarate + L-Leucine <=> 4-Methyl-2-oxopentanoate + L-Glutamate  (cytosol)
   Genes: k141_62_45 or k141_77_7
   Rhea 18321, 18322; KEGG R01090; MetaNetX MNXR96229

7. Leucine transaminase (irreversible), EC 2.6.1.42, 2.6.1.6, 2.6.1.67
   4-Methyl-2-oxopentanoate + L-Glutamate => 2-Oxoglutarate + L-Leucine  (cytosol)
   Genes: k141_223_70 or k141_77_7
   Rhea 18321, 18322; KEGG R01090; MetaNetX MNXR96229

8. Valine transaminase, EC 2.6.1.42, 2.6.1.6
   2-Oxoglutarate + L-Valine <=> 3-Methyl-2-oxobutanoate + L-Glutamate  (cytosol)
   Genes: k141_62_45 or k141_77_7
   Rhea 24813, 24814; KEGG R01214; MetaNetX MNXR96230

9. 2-isopropylmalate synthase, EC 2.3.3.13
   3-Methyl-2-oxobutanoate + Acetyl-CoA + H2O => 3-Carboxy-3-hydroxy-4-methylpentanoate + CoA + H+  (cytosol)
   Genes: k141_172_141
   Rhea 21524, 21525; KEGG R01213; MetaNetX MNXR100879

10. 2-isopropylmalate hydratase, EC 4.2.1.33
   2-Isopropylmaleate + H2O <=> 3-Carboxy-3-hydroxy-4-methylpentanoate  (cytosol)
   Genes: k141_172_138 or k141_172_139 or (k141_172_138 and k141_172_139)
   Rhea 16293, 16294; KEGG R03968; MetaNetX MNXR100826

11. Valine-pyruvate aminotransferase, EC 2.6.1.66
   3-Methyl-2-oxobutanoate + L-Alanine <=> Pyruvate + L-Valine  (cytosol)
   Genes: k141_25_13
   Rhea 22912, 22913; KEGG R01215; MetaNetX MNXR105217

12. Acetolactate synthase, EC 2.2.1.6
   H+ + 2 Pyruvate => (S)-2-Acetolactate + CO2  (cytosol)
   Genes: k141_172_143 or k141_172_144 or k141_185_20 or k141_77_5 or k141_77_9 or (k141_121_76 and k141_121_77) or (k141_172_143 and k141_172_144) or (k141_172_144 and k141_58_55) or (k141_172_144 and k141_77_5) or (k141_77_5 and k141_77_6)
   Rhea 25249, 25250; KEGG R00226; MetaNetX MNXR95271

13. Ketol-acid reductoisomerase (2,3-dihydroxy-3-methylbutanoate), EC 1.1.1.383, 1.1.1.86
   (R)-2,3-Dihydroxy-3-methylbutanoate + NADP+ <=> (S)-2-Acetolactate + H+ + NADPH  (cytosol)
   Genes: k141_77_11
   Rhea 22068, 22069; KEGG R04439; MetaNetX MNXR97523

14. 3-hydroxyisobutyryl-CoA hydrolase, EC 3.1.2.4
   (S)-3-Hydroxyisobutyryl-CoA + H2O => 3-Hydroxy-2-methylpropanoate + CoA + H+  (cytosol)
   Genes: k141_79_64
   MetaNetX MNXR137943

15. Dihydroxy-acid dehydratase (2,3-dihydroxy-3-methylbutanoate), EC 4.2.1.9
   (R)-2,3-Dihydroxy-3-methylbutanoate => 3-Methyl-2-oxobutanoate + H2O  (cytosol)
   Genes: k141_265_55 or k141_77_8
   Rhea 24809, 24810; KEGG R04441; MetaNetX MNXR97358

16. IBHH
   2 methylbutyraldehyde + NADH <=> H+ + Isobutanol + NAD+  (cytosol)
   Genes: k141_142_25 or k141_25_31

17. 3-isopropylmalate dehydrogenase, EC 1.1.1.85
   3-Carboxy-2-hydroxy-4-methylpentanoate + NAD+ => 3-Carboxy-4-methyl-2-oxopentanoate + H+ + NADH  (cytosol)
   Genes: k141_172_140 or k141_265_4 or k141_62_5
   Rhea 10892, 10893; KEGG R04426; MetaNetX MNXR100878

18. 2-Oxo-4-methyl-3-carboxypentanoate decarboxylation, EC 1.1.1.85
   3-Carboxy-4-methyl-2-oxopentanoate + H+ => 4-Methyl-2-oxopentanoate + CO2  (cytosol)
   Genes: k141_172_140 or k141_62_5 (can also be spontaneous)
   Rhea 25078, 25079; KEGG R01652; MetaNetX MNXR102180

19. 3-isopropylmalate dehydratase, EC 4.2.1.33
   3-Carboxy-2-hydroxy-4-methylpentanoate <=> 2-Isopropylmaleate + H2O  (cytosol)
   Genes: k141_172_138 or k141_172_139 or (k141_172_138 and k141_172_139)
   Rhea 10676, 10677; KEGG R04001; MetaNetX MNXR100827

20. Isovaleryl CoA synthetase
   3-Methylbutanoic acid + ATP + CoA => AMP + Isovaleryl-CoA + Diphosphate  (cytosol)
   Genes: k141_202_96

21. Methylmalonate semialdehyde dehydrogenase, EC 1.2.1.27
   2-Methyl-3-oxopropanoate + CoA + NAD+ => CO2 + NADH + Propanoyl-CoA  (cytosol)
   Genes: k141_228_22 or k141_39_49
   KEGG R00922; MetaNetX MNXR101662

22. L-threonine deaminase, EC 4.3.1.19
   L-Threonine => 2-Oxobutanoate + Ammonium  (cytosol)
   Genes: k141_105_48 or k141_172_143 or k141_172_144 or k141_254_55 or k141_265_18 or k141_77_9
   Rhea 22108, 22109; KEGG R00996; MetaNetX MNXR104714

23. Isoleucine biosynthesi step i
   2-Oxobutanoate + Hydroxy ethyl Thiamin diphosphate => (S)-2-Aceto-2-hydroxybutanoate + Thiamine diphosphate  (cytosol)
   Genes: (k141_121_76 and k141_121_77) or (k141_172_143 and k141_172_144) or (k141_77_5 and k141_77_6)
   MetaNetX MNXR105294

Genes: k141_26_3, k141_79_64, k141_172_143, k141_172_144, k141_185_20, k141_77_5, k141_121_76, k141_121_77, k141_58_55, k141_77_6, k141_77_9, k141_265_55, k141_77_8, k141_142_25, k141_25_31, k141_62_45, k141_77_7, k141_172_140, k141_265_4, k141_62_5, k141_172_138, k141_172_139, k141_172_141, k141_202_96, k141_77_11, k141_223_70, k141_228_22, k141_39_49, k141_105_48, k141_254_55, k141_265_18, k141_25_13

Subsystem: Valine, leucine, and isoleucine metabolism